SRR9205914.asm1 (Gibbons-Lab/2021_microbiome_course_data): Glycine, serine and threonine metabolism
Organism: an organism or community that the file does not name
7 reactions and 9 genes.
The model file names no subsystems; reactions are grouped by the subsystem or pathway that their identifiers have in BiGG, VMH, KEGG or MetaCyc, so a group may be only a fragment of its pathway.

1. CHOLD3
   Choline + NADP+ -> Betaine aldehyde + H+ + NADPH  (cytosol)
   Genes: k141_1_86 or k141_41_23

2. Betaine-aldehyde dehydrogenase (BETALDHx), EC 1.2.1.8
   Betaine aldehyde + H2O + NAD+ -> Glycine betaine + 2 H+ + NADH  (cytosol)

3. Glycine-cleavage complex (GCCa), EC 1.4.4.2
   Glycine + H+ + Lipoylprotein S2X -> S Aminomethyldihydrolipoylprotein CH6NS2X + CO2  (cytosol)
   Genes: k141_64_262 or (k141_1_207 and k141_64_262) or (k141_64_262 and k141_64_323) or (k141_64_262 and k141_64_323 and k141_65_171)

4. 2-Oxobutanoate dehydrogenase, cytosolic (OBDHc)
   2-Oxobutanoate + CoA + NAD+ -> CO2 + NADH + Propanoyl-CoA  (cytosol)
   Genes: k141_12_1 or k141_65_171

5. SERDA
   L-Serine -> 2-aminoprop-2-enoate + H2O + H+  (cytosol)
   Genes: k141_1_158

6. APDH
   2-aminoprop-2-enoate + H2O + H+ -> Ammonium + Pyruvate  (cytosol)

7. Serine racemase (SERR), EC 5.1.1.10, 5.1.1.18
   L-Serine <-> D-Serine  (cytosol)
   Genes: k141_63_40

Genes: k141_1_86, k141_41_23, k141_64_262, k141_1_207, k141_64_323, k141_65_171, k141_12_1, k141_1_158, k141_63_40